A KEGG organism pathway
Organism: Halomonas cupida (Prokaryotes > Bacteria > other Gammaproteobacteria > Halomonas) (part 1 of 2)
Genes are placed on KEGG's reference pathway by orthology. The organism may not use every step.

Reaction sequence 1:
1) L-Glutamate => L-Glutamyl-tRNA(Glu). tRNA(Glu) + L-Glutamate + ATP <=> L-Glutamyl-tRNA(Glu) + Diphosphate + AMP (R05578, EC 6.1.1.17). Catalysed by glutamyl-tRNA synthetase: gltX (MRB56_16960).
2) L-Glutamyl-tRNA(Glu) => (S)-4-Amino-5-oxopentanoate. L-Glutamyl-tRNA(Glu) + NADPH + H+ <=> (S)-4-Amino-5-oxopentanoate + tRNA(Glu) + NADP+ (R04109, EC 1.2.1.70). Catalysed by glutamyl-tRNA reductase: hemA (MRB56_08415).
3) (S)-4-Amino-5-oxopentanoate => 5-Aminolevulinate. 5-Aminolevulinate <=> (S)-4-Amino-5-oxopentanoate (R02272, EC 5.4.3.8). Catalysed by glutamate-1-semialdehyde 2,1-aminomutase: hemL (MRB56_24080).
4) 5-Aminolevulinate => Porphobilinogen. 2 5-Aminolevulinate <=> Porphobilinogen + 2 H2O (R00036, EC 4.2.1.24). Catalysed by porphobilinogen synthase: hemB (MRB56_03255), hemB (MRB56_08845).
5) Porphobilinogen => Hydroxymethylbilane. 4 Porphobilinogen + H2O <=> Hydroxymethylbilane + 4 Ammonia (R00084, EC 2.5.1.61). Catalysed by hydroxymethylbilane synthase: hemC (MRB56_00875).
6) Hydroxymethylbilane => Uroporphyrinogen III. Hydroxymethylbilane <=> Uroporphyrinogen III + H2O (R03165, EC 4.2.1.75). Catalysed by uroporphyrinogen-III synthase: MRB56_00880.
7) Uroporphyrinogen III => Coproporphyrinogen III. Uroporphyrinogen III <=> Coproporphyrinogen III + 4 CO2 (R03197, EC 4.1.1.37). Catalysed by uroporphyrinogen decarboxylase: hemE (MRB56_00520).
8) Coproporphyrinogen III => Protoporphyrinogen IX. Coproporphyrinogen III + Oxygen <=> Protoporphyrinogen IX + 2 CO2 + 2 H2O (R03220, EC 1.3.3.3). Catalysed by coproporphyrinogen III oxidase: hemF (MRB56_19495). Alternatively: Coproporphyrinogen III + 2 S-Adenosyl-L-methionine <=> Protoporphyrinogen IX + 2 CO2 + 2 L-Methionine + 2 5'-Deoxyadenosine (R06895, EC 1.3.98.3). Catalysed by oxygen-independent coproporphyrinogen III oxidase: hemN (MRB56_23060).
9) Protoporphyrinogen IX => Protoporphyrin. Protoporphyrinogen IX + 3 Acceptor <=> Protoporphyrin + 3 Reduced acceptor (R12605, EC 1.3.99.-). Catalysed by protoporphyrinogen IX oxidase: hemJ (MRB56_24070).
10) Protoporphyrin => Heme. Protoporphyrin + Fe2+ <=> Heme + 2 H+ (R00310, EC 4.98.1.1). Catalysed by protoporphyrin/coproporphyrin ferrochelatase: hemH (MRB56_03790).

Reaction sequence 2:
1) Uroporphyrinogen III => Precorrin 2. 2 S-Adenosyl-L-methionine + Uroporphyrinogen III <=> 2 S-Adenosyl-L-homocysteine + Precorrin 2 (R03194, EC 2.1.1.107). Catalysed by uroporphyrin-III C-methyltransferase / precorrin-2 dehydrogenase / sirohydrochlorin ferrochelatase: cobA (MRB56_13245); uroporphyrin-III C-methyltransferase: cobA (MRB56_06285); uroporphyrin-III C-methyltransferase: MRB56_00885.
2) Precorrin 2 => Precorrin 3A. S-Adenosyl-L-methionine + Precorrin 2 <=> S-Adenosyl-L-homocysteine + Precorrin 3A + H+ (R03948, EC 2.1.1.130). Catalysed by precorrin-2/cobalt-factor-2 C20-methyltransferase: cobI (MRB56_14895).
3) Precorrin 3A => Precorrin 3B. Precorrin 3A + Oxygen + NADH + H+ <=> Precorrin 3B + NAD+ + H2O (R05217, EC 1.14.13.83). Catalysed by precorrin-3B synthase: cobG (MRB56_14905).
4) Precorrin 3B => Precorrin 4. S-Adenosyl-L-methionine + Precorrin 3B <=> S-Adenosyl-L-homocysteine + Precorrin 4 (R05180, EC 2.1.1.131). Catalysed by precorrin-3B C17-methyltransferase / cobalt-factor III methyltransferase: cobJ (MRB56_14890).
5) Precorrin 4 => Precorrin 5. S-Adenosyl-L-methionine + Precorrin 4 <=> S-Adenosyl-L-homocysteine + Precorrin 5 (R05181, EC 2.1.1.133). Catalysed by precorrin-4/cobalt-precorrin-4 C11-methyltransferase: cobM (MRB56_14870).
6) Precorrin 5 => Precorrin 6X. Precorrin 6X + Acetate + S-Adenosyl-L-homocysteine <=> Precorrin 5 + S-Adenosyl-L-methionine + H2O (R05219, EC 2.1.1.152). Catalysed by precorrin-6A synthase: cobF (MRB56_14865).
7) Precorrin 6X => Precorrin 6Y. Precorrin 6Y + NADP+ <=> Precorrin 6X + NADPH + H+ (R05150, EC 1.3.1.54). Catalysed by precorrin-6A/cobalt-precorrin-6A reductase: MRB56_14885.
8) Precorrin 6Y => Precorrin 8X. 2 S-Adenosyl-L-methionine + Precorrin 6Y <=> 2 S-Adenosyl-L-homocysteine + Precorrin 8X + CO2 (R05149, EC 2.1.1.132). Catalysed by precorrin-6B C5,15-methyltransferase / cobalt-precorrin-6B C5,C15-methyltransferase: cbiE (MRB56_14880).
9) Precorrin 8X <=> Hydrogenobyrinate (R05177, EC 5.4.99.61). Catalysed by precorrin-8X/cobalt-precorrin-8 methylmutase: MRB56_14900.
10) Hydrogenobyrinate => Hydrogenobyrinate a,c diamide. Hydrogenobyrinate + 2 L-Glutamine + 2 ATP + 2 H2O <=> Hydrogenobyrinate a,c diamide + 2 Orthophosphate + 2 L-Glutamate + 2 ADP (R05224, EC 6.3.5.9). Catalysed by cobyrinic acid a,c-diamide synthase: MRB56_14920.
11) Hydrogenobyrinate a,c diamide => Cob(II)yrinate a,c diamide. Hydrogenobyrinate a,c diamide + Cobalt ion + ATP + H2O <=> Cob(II)yrinate a,c diamide + Orthophosphate + ADP + H+ (R05227, EC 6.6.1.2). Catalysed by cobaltochelatase CobN: cobN (MRB56_14910); cobaltochelatase CobS: MRB56_06785; cobaltochelatase CobT: MRB56_06780.

Reaction sequence 3:
1) Cob(II)yrinate a,c diamide => Adenosyl cobyrinate a,c diamide. 2 ATP + 2 Cob(II)yrinate a,c diamide + [Reduced NADPH---hemoprotein reductase] <=> 2 Triphosphate + 2 Adenosyl cobyrinate a,c diamide + [Oxidized NADPH---hemoprotein reductase] (R12184, EC 2.5.1.17). Catalysed by cob(I)alamin adenosyltransferase: cobO (MRB56_06045), cobO (MRB56_07710).
2) Adenosyl cobyrinate a,c diamide => Adenosyl cobyrinate hexaamide. Adenosyl cobyrinate a,c diamide + 4 L-Glutamine + 4 ATP + 4 H2O <=> Adenosyl cobyrinate hexaamide + 4 L-Glutamate + 4 Orthophosphate + 4 ADP (R05225, EC 6.3.5.10). Catalysed by adenosylcobyric acid synthase: MRB56_07715.
3) Adenosyl cobyrinate hexaamide => Adenosyl cobinamide. ATP + Adenosyl cobyrinate hexaamide + (R)-1-Aminopropan-2-ol <=> ADP + Orthophosphate + Adenosyl cobinamide (R07302, EC 6.3.1.10). Catalysed by adenosylcobinamide-phosphate synthase: cbiB (MRB56_07660).
4) Adenosyl cobinamide => Adenosyl cobinamide phosphate. Adenosyl cobinamide + ATP <=> Adenosyl cobinamide phosphate + ADP (R05221, EC 2.7.1.156). Catalysed by adenosylcobinamide kinase / adenosylcobinamide-phosphate guanylyltransferase: MRB56_07670, MRB56_07685. Alternatively: Adenosyl cobinamide + GTP <=> Adenosyl cobinamide phosphate + GDP (R06558, EC 2.7.1.156). Catalysed by adenosylcobinamide kinase / adenosylcobinamide-phosphate guanylyltransferase: MRB56_07670, MRB56_07685.
* Alternative to steps 3-4: Adenosyl cobyrinate hexaamide => Adenosyl cobinamide phosphate. Adenosyl cobyrinate hexaamide + D-1-Aminopropan-2-ol O-phosphate + ATP <=> Adenosyl cobinamide phosphate + ADP + Orthophosphate (R06529, EC 6.3.1.10). Catalysed by adenosylcobinamide-phosphate synthase: cbiB.
5) Adenosyl cobinamide phosphate => Adenosine-GDP-cobinamide. Adenosyl cobinamide phosphate + GTP <=> Adenosine-GDP-cobinamide + Diphosphate (R05222, EC 2.7.7.62). Catalysed by adenosylcobinamide kinase / adenosylcobinamide-phosphate guanylyltransferase: MRB56_07670, MRB56_07685.
6) New starting compound: Dimethylbenzimidazole => N1-(5-Phospho-alpha-D-ribosyl)-5,6-dimethylbenzimidazole. Nicotinate D-ribonucleotide + Dimethylbenzimidazole <=> Nicotinate + N1-(5-Phospho-alpha-D-ribosyl)-5,6-dimethylbenzimidazole + H+ (R04148, EC 2.4.2.21). Catalysed by nicotinate-nucleotide--dimethylbenzimidazole phosphoribosyltransferase: cobT (MRB56_07655).
7) N1-(5-Phospho-alpha-D-ribosyl)-5,6-dimethylbenzimidazole => alpha-Ribazole. N1-(5-Phospho-alpha-D-ribosyl)-5,6-dimethylbenzimidazole + H2O <=> alpha-Ribazole + Orthophosphate (R04594, EC 3.1.3.73). Catalysed by alpha-ribazole phosphatase: MRB56_07680.
8) Adenosine-GDP-cobinamide + alpha-Ribazole => Cobamide coenzyme. Cobamide coenzyme + GMP <=> Adenosine-GDP-cobinamide + alpha-Ribazole (R05223, EC 2.7.8.26). Catalysed by adenosylcobinamide-GDP ribazoletransferase: MRB56_07675.

Reaction sequence 4:
1) GTP => 2,5-Diamino-6-(5-phospho-D-ribosylamino)pyrimidin-4(3H)-one. GTP + 4 H2O <=> Formate + 2,5-Diamino-6-(5-phospho-D-ribosylamino)pyrimidin-4(3H)-one + 2 Orthophosphate (R00425, EC 3.5.4.25). Catalysed by GTP cyclohydrolase II: ribA (MRB56_00515); 3,4-dihydroxy 2-butanone 4-phosphate synthase / GTP cyclohydrolase II: ribBA (MRB56_18170).
2) 2,5-Diamino-6-(5-phospho-D-ribosylamino)pyrimidin-4(3H)-one => 5-Amino-6-(5'-phosphoribosylamino)uracil. 2,5-Diamino-6-(5-phospho-D-ribosylamino)pyrimidin-4(3H)-one + H2O <=> 5-Amino-6-(5'-phosphoribosylamino)uracil + Ammonia (R03459, EC 3.5.4.26). Catalysed by diaminohydroxyphosphoribosylaminopyrimidine deaminase / 5-amino-6-(5-phosphoribosylamino)uracil reductase: ribD (MRB56_18175).
3) 5-Amino-6-(5'-phosphoribosylamino)uracil => 5-Amino-6-(5'-phospho-D-ribitylamino)uracil. 5-Amino-6-(5'-phospho-D-ribitylamino)uracil + NADP+ <=> 5-Amino-6-(5'-phosphoribosylamino)uracil + NADPH + H+ (R03458, EC 1.1.1.193). Catalysed by diaminohydroxyphosphoribosylaminopyrimidine deaminase / 5-amino-6-(5-phosphoribosylamino)uracil reductase: ribD.
4) 5-Amino-6-(5'-phospho-D-ribitylamino)uracil => 5-Amino-6-(1-D-ribitylamino)uracil. 5-Amino-6-(5'-phospho-D-ribitylamino)uracil + H2O <=> 5-Amino-6-(1-D-ribitylamino)uracil + Orthophosphate (R07280, EC 3.1.3.104). Catalysed by FMN hydrolase / 5-amino-6-(5-phospho-D-ribitylamino)uracil phosphatase: MRB56_00840.
5) New starting compound: D-Ribulose 5-phosphate => L-3,4-Dihydroxybutan-2-one 4-phosphate. D-Ribulose 5-phosphate <=> L-3,4-Dihydroxybutan-2-one 4-phosphate + Formate (R07281, EC 4.1.99.12). Catalysed by 3,4-dihydroxy 2-butanone 4-phosphate synthase / GTP cyclohydrolase II: ribBA.
6) 5-Amino-6-(1-D-ribitylamino)uracil + L-3,4-Dihydroxybutan-2-one 4-phosphate => 6,7-Dimethyl-8-(D-ribityl)lumazine. 5-Amino-6-(1-D-ribitylamino)uracil + L-3,4-Dihydroxybutan-2-one 4-phosphate <=> 6,7-Dimethyl-8-(D-ribityl)lumazine + 2 H2O + Orthophosphate (R04457, EC 2.5.1.78). Catalysed by 6,7-dimethyl-8-ribityllumazine synthase: ribE (MRB56_18165), MRB56_19175.
7) 6,7-Dimethyl-8-(D-ribityl)lumazine => Riboflavin. 2 6,7-Dimethyl-8-(D-ribityl)lumazine <=> Riboflavin + 5-Amino-6-(1-D-ribitylamino)uracil (R00066, EC 2.5.1.9). Catalysed by riboflavin synthase: MRB56_13015.
8) Riboflavin => FMN. ATP + Riboflavin <=> ADP + FMN (R00549, EC 2.7.1.26). Catalysed by riboflavin kinase / FMN adenylyltransferase: ribF (MRB56_02615).
9) FMN => FAD. ATP + FMN <=> Diphosphate + FAD (R00161, EC 2.7.7.2). Catalysed by riboflavin kinase / FMN adenylyltransferase: ribF.

Reaction sequence 5:
1) Chorismate <=> 4-Hydroxybenzoate. 4-Hydroxybenzoate + Pyruvate <=> Chorismate (R01302, EC 4.1.3.40). Catalysed by chorismate lyase: MRB56_23845.
2) 4-Hydroxybenzoate + all-trans-Polyprenyl diphosphate => 4-Hydroxy-3-polyprenylbenzoate. all-trans-Polyprenyl diphosphate + 4-Hydroxybenzoate <=> 4-Hydroxy-3-polyprenylbenzoate + Diphosphate (R05000, EC 2.5.1.39). Catalysed by 4-hydroxybenzoate polyprenyltransferase: ubiA (MRB56_23850).
3) 4-Hydroxy-3-polyprenylbenzoate => 2-Polyprenylphenol. 2-Polyprenylphenol + CO2 <=> 4-Hydroxy-3-polyprenylbenzoate (R04985, EC 4.1.1.98). Catalysed by 4-hydroxy-3-polyprenylbenzoate decarboxylase: ubiD (MRB56_03140); flavin prenyltransferase: MRB56_09445.
4) 2-Polyprenylphenol => 2-Polyprenyl-6-hydroxyphenol. 2-Polyprenylphenol + NADPH + H+ + Oxygen <=> 2-Polyprenyl-6-hydroxyphenol + NADP+ + H2O (R08768, EC 1.14.13.240). Catalysed by 2-polyprenylphenol 6-hydroxylase: MRB56_00150.
5) 2-Polyprenyl-6-hydroxyphenol => 2-Polyprenyl-6-methoxyphenol. 2-Polyprenyl-6-hydroxyphenol + S-Adenosyl-L-methionine <=> 2-Polyprenyl-6-methoxyphenol + S-Adenosyl-L-homocysteine (R08769, EC 2.1.1.222). Catalysed by 2-polyprenyl-6-hydroxyphenyl methylase / 3-demethylubiquinone-9 3-methyltransferase: ubiG (MRB56_11585).
6) 2-Polyprenyl-6-methoxyphenol => 2-Methoxy-6-all-trans-polyprenyl-1,4-benzoquinol. 2-Polyprenyl-6-methoxyphenol + Oxygen <=> 2-Methoxy-6-all-trans-polyprenyl-1,4-benzoquinol + H2O (R12658, EC 1.14.13.-). Catalysed by 2-octaprenyl-6-methoxyphenol hydroxylase: ubiH (MRB56_00140).
7) 2-Methoxy-6-all-trans-polyprenyl-1,4-benzoquinol => 5-Methoxy-2-methyl-3-(all-trans-polyprenyl)benzene-1,4-diol. S-Adenosyl-L-methionine + 2-Methoxy-6-all-trans-polyprenyl-1,4-benzoquinol <=> S-Adenosyl-L-homocysteine + 5-Methoxy-2-methyl-3-(all-trans-polyprenyl)benzene-1,4-diol (R09737, EC 2.1.1.201). Catalysed by demethylmenaquinone methyltransferase / 2-methoxy-6-polyprenyl-1,4-benzoquinol methylase: ubiE (MRB56_03295).
8) 5-Methoxy-2-methyl-3-(all-trans-polyprenyl)benzene-1,4-diol => 3-Demethylubiquinol. 5-Methoxy-2-methyl-3-(all-trans-polyprenyl)benzene-1,4-diol + Reduced acceptor + Oxygen <=> 3-Demethylubiquinol + Acceptor + H2O (R12067, EC 1.14.99.60). Catalysed by 3-demethoxyubiquinol 3-hydroxylase: coq7 (MRB56_03875).
9) 3-Demethylubiquinol => Ubiquinol. S-Adenosyl-L-methionine + 3-Demethylubiquinol <=> S-Adenosyl-L-homocysteine + Ubiquinol (R12657, EC 2.1.1.64). Catalysed by 2-polyprenyl-6-hydroxyphenyl methylase / 3-demethylubiquinone-9 3-methyltransferase: ubiG.

Reaction sequence 6:
1) L-Glutamyl-tRNA(Glu) => (S)-4-Amino-5-oxopentanoate. Reaction R04109 (hemA), as in step 2 of reaction sequence 1.
2) (S)-4-Amino-5-oxopentanoate => 5-Aminolevulinate. Reaction R02272 (hemL), as in step 3 of reaction sequence 1.
3) 5-Aminolevulinate => Porphobilinogen. Reaction R00036 (hemB), as in step 4 of reaction sequence 1.
4) Porphobilinogen => Hydroxymethylbilane. Reaction R00084 (hemC), as in step 5 of reaction sequence 1.
5) Hydroxymethylbilane => Uroporphyrinogen III. Reaction R03165 (MRB56_00880), as in step 6 of reaction sequence 1.
6) Uroporphyrinogen III => Precorrin 2. Reaction R03194 (cobA, MRB56_00885), as in step 1 of reaction sequence 2.
7) Precorrin 2 => Sirohydrochlorin. Precorrin 2 + NAD+ <=> Sirohydrochlorin + NADH + H+ (R03947, EC 1.3.1.76). Catalysed by uroporphyrin-III C-methyltransferase / precorrin-2 dehydrogenase / sirohydrochlorin ferrochelatase: cobA.
8) Sirohydrochlorin => Siroheme. Siroheme + 2 H+ <=> Fe2+ + Sirohydrochlorin (R02864, EC 4.99.1.4). Catalysed by uroporphyrin-III C-methyltransferase / precorrin-2 dehydrogenase / sirohydrochlorin ferrochelatase: cobA.

Reaction sequence 7 (genes listed for only part of it):
1) GTP => Formamidopyrimidine nucleoside triphosphate. GTP + H2O <=> Formamidopyrimidine nucleoside triphosphate (R00428, EC 3.5.4.16). Catalysed by GTP cyclohydrolase IA: folE (MRB56_09360); GTP cyclohydrolase IB: folE2 (MRB56_12430).
2) Formamidopyrimidine nucleoside triphosphate => 2,5-Diaminopyrimidine nucleoside triphosphate. Formamidopyrimidine nucleoside triphosphate + H2O <=> 2,5-Diaminopyrimidine nucleoside triphosphate + Formate (R05046, EC 3.5.4.16). Catalysed by GTP cyclohydrolase IA: folE; GTP cyclohydrolase IB: folE2.
3) 2,5-Diaminopyrimidine nucleoside triphosphate <=> 2,5-Diamino-6-(5'-triphosphoryl-3',4'-trihydroxy-2'-oxopentyl)-amino-4-oxopyrimidine (R05048, EC 3.5.4.16). Catalysed by GTP cyclohydrolase IA: folE; GTP cyclohydrolase IB: folE2.
4) 2,5-Diamino-6-(5'-triphosphoryl-3',4'-trihydroxy-2'-oxopentyl)-amino-4-oxopyrimidine => 7,8-Dihydroneopterin 3'-triphosphate. 7,8-Dihydroneopterin 3'-triphosphate + H2O <=> 2,5-Diamino-6-(5'-triphosphoryl-3',4'-trihydroxy-2'-oxopentyl)-amino-4-oxopyrimidine (R04639, EC 3.5.4.16). Catalysed by GTP cyclohydrolase IA: folE; GTP cyclohydrolase IB: folE2.
5) 7,8-Dihydroneopterin 3'-triphosphate => Dihydroneopterin phosphate. Reaction R04638. No gene is listed for this step.
6) Dihydroneopterin phosphate => 7,8-Dihydroneopterin. Reaction R04621. No gene is listed for this step.
* Alternative to steps 5-6: 7,8-Dihydroneopterin 3'-triphosphate => 7,8-Dihydroneopterin. 7,8-Dihydroneopterin 3'-triphosphate + 3 H2O <=> 7,8-Dihydroneopterin + 3 Orthophosphate (R04620, EC 3.1.3.1). Catalysed by alkaline phosphatase: MRB56_04110; alkaline phosphatase D: MRB56_11735.
7) 7,8-Dihydroneopterin => 6-(Hydroxymethyl)-7,8-dihydropterin. 7,8-Dihydroneopterin <=> Glycolaldehyde + 6-(Hydroxymethyl)-7,8-dihydropterin (R03504, EC 4.1.2.25). Catalysed by 7,8-dihydroneopterin aldolase/epimerase/oxygenase: folB (MRB56_18730).
8) 6-(Hydroxymethyl)-7,8-dihydropterin => 6-Hydroxymethyl-7,8-dihydropterin diphosphate. ATP + 6-(Hydroxymethyl)-7,8-dihydropterin <=> AMP + 6-Hydroxymethyl-7,8-dihydropterin diphosphate (R03503, EC 2.7.6.3). Catalysed by 2-amino-4-hydroxy-6-hydroxymethyldihydropteridine diphosphokinase: folK (MRB56_18735), folK (MRB56_22685).
9) From the product of step 7: 6-(Hydroxymethyl)-7,8-dihydropterin => Dihydropteroate. 6-(Hydroxymethyl)-7,8-dihydropterin + 4-Aminobenzoate <=> Dihydropteroate + H2O (R03066, EC 2.5.1.15). Catalysed by dihydropteroate synthase: folP (MRB56_01170).
10) From the product of step 8: 6-Hydroxymethyl-7,8-dihydropterin diphosphate => Dihydropteroate. 6-Hydroxymethyl-7,8-dihydropterin diphosphate + 4-Aminobenzoate <=> Diphosphate + Dihydropteroate (R03067, EC 2.5.1.15). Catalysed by dihydropteroate synthase: folP.
11) Dihydropteroate => Dihydrofolate. ATP + Dihydropteroate + L-Glutamate <=> ADP + Orthophosphate + Dihydrofolate (R02237, EC 6.3.2.12, 6.3.2.17). Catalysed by dihydrofolate synthase / folylpolyglutamate synthase: MRB56_13425.
12) Dihydrofolate <=> Tetrahydrofolate. Tetrahydrofolate + NAD+ <=> Dihydrofolate + NADH + H+ (R00936, EC 1.5.1.3). Catalysed by dihydrofolate reductase: MRB56_17960. Alternatively: Tetrahydrofolate + NADP+ <=> Dihydrofolate + NADPH + H+ (R00939, EC 1.5.1.3). Catalysed by dihydrofolate reductase: MRB56_17960.

Reaction sequence 8:
1) D-Erythrose 4-phosphate <=> 4-Phospho-D-erythronate. D-Erythrose 4-phosphate + NAD+ + H2O <=> 4-Phospho-D-erythronate + NADH + H+ (R01825, EC 1.2.1.72). Catalysed by D-erythrose 4-phosphate dehydrogenase: MRB56_01335.
2) 4-Phospho-D-erythronate <=> 2-Oxo-3-hydroxy-4-phosphobutanoate. 4-Phospho-D-erythronate + NAD+ <=> 2-Oxo-3-hydroxy-4-phosphobutanoate + NADH + H+ (R04210, EC 1.1.1.290). Catalysed by erythronate-4-phosphate dehydrogenase: MRB56_16535.
3) 2-Oxo-3-hydroxy-4-phosphobutanoate <=> O-Phospho-4-hydroxy-L-threonine. O-Phospho-4-hydroxy-L-threonine + 2-Oxoglutarate <=> 2-Oxo-3-hydroxy-4-phosphobutanoate + L-Glutamate (R05085, EC 2.6.1.52). Catalysed by phosphoserine aminotransferase: serC (MRB56_10085).
4) O-Phospho-4-hydroxy-L-threonine => 2-Amino-3-oxo-4-phosphonooxybutyrate. O-Phospho-4-hydroxy-L-threonine + NAD+ <=> 2-Amino-3-oxo-4-phosphonooxybutyrate + NADH + H+ (R05681, EC 1.1.1.262). Catalysed by 4-hydroxythreonine-4-phosphate dehydrogenase: MRB56_00225, pdxA (MRB56_18765).
5) 2-Amino-3-oxo-4-phosphonooxybutyrate => 3-Amino-2-oxopropyl phosphate. 2-Amino-3-oxo-4-phosphonooxybutyrate <=> 3-Amino-2-oxopropyl phosphate + CO2 (R07406, EC 1.1.1.262). Catalysed by 4-hydroxythreonine-4-phosphate dehydrogenase: MRB56_00225, pdxA.
6) 3-Amino-2-oxopropyl phosphate => Pyridoxine phosphate. 3-Amino-2-oxopropyl phosphate + 1-Deoxy-D-xylulose 5-phosphate <=> Pyridoxine phosphate + Orthophosphate + 2 H2O (R05838, EC 2.6.99.2). Catalysed by pyridoxine 5-phosphate synthase: pdxJ (MRB56_13880).
7) Pyridoxine phosphate => Pyridoxal phosphate. Pyridoxine phosphate + Oxygen <=> Hydrogen peroxide + Pyridoxal phosphate (R00278, EC 1.4.3.5). Catalysed by pyridoxamine 5'-phosphate oxidase: pdxH (MRB56_10950).

Reaction sequence 9:
1) UMP <=> UDP. ATP + UMP <=> ADP + UDP (R00158, EC 2.7.4.22). Catalysed by uridylate kinase: pyrH (MRB56_03045).
2) UDP <=> UTP. ATP + UDP <=> ADP + UTP (R00156, EC 2.7.4.6). Catalysed by nucleoside-diphosphate kinase: ndk (MRB56_19415).
3) UTP => CTP. ATP + UTP + Ammonia <=> ADP + Orthophosphate + CTP (R00571, EC 6.3.4.2). Catalysed by CTP synthase: MRB56_03480. Alternatively: ATP + UTP + L-Glutamine + H2O <=> ADP + Orthophosphate + CTP + L-Glutamate (R00573, EC 6.3.4.2). Catalysed by CTP synthase: MRB56_03480.
4) CTP <=> CDP. ATP + CDP <=> ADP + CTP (R00570, EC 2.7.4.6). Catalysed by nucleoside-diphosphate kinase: ndk.

Reaction sequence 10:
1) L-Aspartate => Iminoaspartate. L-Aspartate + Oxygen <=> Iminoaspartate + Hydrogen peroxide (R00481, EC 1.4.3.16). Catalysed by L-aspartate oxidase: nadB (MRB56_12900).
2) Iminoaspartate => Quinolinate. Quinolinate + 2 H2O + Orthophosphate <=> Iminoaspartate + Glycerone phosphate (R04292, EC 2.5.1.72). Catalysed by quinolinate synthase: nadA (MRB56_04255).
3) Quinolinate => Nicotinate D-ribonucleotide. Nicotinate D-ribonucleotide + Diphosphate + CO2 <=> Quinolinate + 5-Phospho-alpha-D-ribose 1-diphosphate (R03348, EC 2.4.2.19). Catalysed by nicotinate-nucleotide pyrophosphorylase (carboxylating): nadC (MRB56_04315).
4) Nicotinate D-ribonucleotide => Deamino-NAD+. ATP + Nicotinate D-ribonucleotide <=> Diphosphate + Deamino-NAD+ (R03005, EC 2.7.7.18). Catalysed by nicotinate-nucleotide adenylyltransferase: nadD (MRB56_09475).
5) Deamino-NAD+ => NAD+. ATP + Deamino-NAD+ + L-Glutamine + H2O <=> AMP + Diphosphate + NAD+ + L-Glutamate (R00257, EC 6.3.5.1). Catalysed by NAD+ synthase (glutamine-hydrolysing): MRB56_02675.

Reaction sequence 11:
1) L-Valine <=> 3-Methyl-2-oxobutanoic acid. L-Valine + 2-Oxoglutarate <=> 3-Methyl-2-oxobutanoic acid + L-Glutamate (R01214, EC 2.6.1.42). Catalysed by branched-chain amino acid aminotransferase: MRB56_19630.
2) 3-Methyl-2-oxobutanoic acid => 2-Dehydropantoate. 5,10-Methylenetetrahydrofolate + 3-Methyl-2-oxobutanoic acid + H2O <=> Tetrahydrofolate + 2-Dehydropantoate (R01226, EC 2.1.2.11). Catalysed by 3-methyl-2-oxobutanoate hydroxymethyltransferase: panB (MRB56_22690).
3) 2-Dehydropantoate => (R)-Pantoate. (R)-Pantoate + NADP+ <=> 2-Dehydropantoate + NADPH + H+ (R02472, EC 1.1.1.169). Catalysed by 2-dehydropantoate 2-reductase: MRB56_13835.
4) New starting compound: L-Aspartate => beta-Alanine. L-Aspartate <=> beta-Alanine + CO2 (R00489, EC 4.1.1.11). Catalysed by aspartate 1-decarboxylase: MRB56_22700.
5) (R)-Pantoate + beta-Alanine => Pantothenate. ATP + (R)-Pantoate + beta-Alanine <=> AMP + Diphosphate + Pantothenate (R02473, EC 6.3.2.1). Catalysed by pantoate--beta-alanine ligase: panC (MRB56_22695).

Reaction sequence 12:
1) Pantothenate => D-4'-Phosphopantothenate. ATP + Pantothenate <=> ADP + D-4'-Phosphopantothenate (R03018, EC 2.7.1.33). Catalysed by type III pantothenate kinase: MRB56_01530.
2) D-4'-Phosphopantothenate => (R)-4'-Phosphopantothenoyl-L-cysteine. CTP + D-4'-Phosphopantothenate + L-Cysteine <=> CMP + Diphosphate + (R)-4'-Phosphopantothenoyl-L-cysteine (R04231, EC 6.3.2.5). Catalysed by phosphopantothenoylcysteine decarboxylase / phosphopantothenate---cysteine ligase: coaBC (MRB56_02875).
3) (R)-4'-Phosphopantothenoyl-L-cysteine => Pantetheine 4'-phosphate. (R)-4'-Phosphopantothenoyl-L-cysteine <=> Pantetheine 4'-phosphate + CO2 (R03269, EC 4.1.1.36). Catalysed by phosphopantothenoylcysteine decarboxylase / phosphopantothenate---cysteine ligase: coaBC.
4) Pantetheine 4'-phosphate => Dephospho-CoA. ATP + Pantetheine 4'-phosphate <=> Diphosphate + Dephospho-CoA (R03035, EC 2.7.7.3). Catalysed by pantetheine-phosphate adenylyltransferase: coaD (MRB56_21055).
5) Dephospho-CoA => CoA. ATP + Dephospho-CoA <=> ADP + CoA (R00130, EC 2.7.1.24). Catalysed by dephospho-CoA kinase: coaE (MRB56_10140).

Reaction sequence 13:
1) Pimeloyl-[acyl-carrier protein] => 8-Amino-7-oxononanoate. Pimeloyl-[acyl-carrier protein] + L-Alanine <=> 8-Amino-7-oxononanoate + Acyl-carrier protein + CO2 (R10124, EC 2.3.1.47). Catalysed by 8-amino-7-oxononanoate synthase: bioF (MRB56_09340).
2) New starting compound: Pimeloyl-CoA => 8-Amino-7-oxononanoate. Pimeloyl-CoA + L-Alanine <=> 8-Amino-7-oxononanoate + CoA + CO2 (R03210, EC 2.3.1.47). Catalysed by 8-amino-7-oxononanoate synthase: bioF.
3) 8-Amino-7-oxononanoate => 7,8-Diaminononanoate. S-Adenosyl-L-methionine + 8-Amino-7-oxononanoate <=> S-Adenosyl-4-methylthio-2-oxobutanoate + 7,8-Diaminononanoate (R03231, EC 2.6.1.62). Catalysed by adenosylmethionine---8-amino-7-oxononanoate aminotransferase: bioA (MRB56_14575).

This pathway is Biosynthesis of cofactors - Halomonas cupida.
KEGG pathway hck01240
Class: Pathway map
